Triacylglycerol biosynthesis in Phaeodactylum tricornutum CCAP 1055/1 (part 12 of 12)
Subsystem of modelPtHT (jdtibochab/sensitivityAnalysis), a genome-scale metabolic model of Phaeodactylum tricornutum CCAP 1055/1. It holds 1121 reactions and 6 genes.

1026. Phospholipid: diacylglycerol acyltransferase (20:5(5Z,8Z,11Z,14Z,17Z)/20:5(5Z,8Z,11Z,14Z,17Z)/20:5(5Z,8Z,11Z,14Z,17Z)) (PLDAGAT_EPA_EPA_EPA_PC_5_c)
   1,2-Diacyl-sn-glycerol(20:5(5Z,8Z,11Z,14Z,17Z)/20:5(5Z,8Z,11Z,14Z,17Z)) + Phosphatidylcholine(18:1(9Z)/20:5(5Z,8Z,11Z,14Z,17Z)) → 1-18:1(9Z)-2-lysophosphatidylcholine + Triacylglycerol (20:5(5Z,8Z,11Z,14Z,17Z)/20:5(5Z,8Z,11Z,14Z,17Z)/20:5(5Z,8Z,11Z,14Z,17Z))  (cytosol)
   Genes: PHATRDRAFT_49702

1027. Phospholipid: diacylglycerol acyltransferase (20:5(5Z,8Z,11Z,14Z,17Z)/20:5(5Z,8Z,11Z,14Z,17Z)/20:5(5Z,8Z,11Z,14Z,17Z)) (PLDAGAT_EPA_EPA_EPA_PC_6_c)
   1,2-Diacyl-sn-glycerol(20:5(5Z,8Z,11Z,14Z,17Z)/20:5(5Z,8Z,11Z,14Z,17Z)) + Phosphatidylcholine(20:5(5Z,8Z,11Z,14Z,17Z)/20:5(5Z,8Z,11Z,14Z,17Z)) → 1-20:5(5Z,8Z,11Z,14Z,17Z)-2-lysophosphatidylcholine + Triacylglycerol (20:5(5Z,8Z,11Z,14Z,17Z)/20:5(5Z,8Z,11Z,14Z,17Z)/20:5(5Z,8Z,11Z,14Z,17Z))  (cytosol)
   Genes: PHATRDRAFT_49702

1028. Phospholipid: diacylglycerol acyltransferase (20:5(5Z,8Z,11Z,14Z,17Z)/20:5(5Z,8Z,11Z,14Z,17Z)/20:5(5Z,8Z,11Z,14Z,17Z)) (PLDAGAT_EPA_EPA_EPA_PC_7_c)
   1,2-Diacyl-sn-glycerol(20:5(5Z,8Z,11Z,14Z,17Z)/20:5(5Z,8Z,11Z,14Z,17Z)) + Phosphatidylcholine(22:6(4Z,7Z,10Z,13Z,16Z,19Z)/20:5(5Z,8Z,11Z,14Z,17Z)) → 1-22:6(4Z,7Z,10Z,13Z,16Z,19Z)-2-lysophosphatidylcholine + Triacylglycerol (20:5(5Z,8Z,11Z,14Z,17Z)/20:5(5Z,8Z,11Z,14Z,17Z)/20:5(5Z,8Z,11Z,14Z,17Z))  (cytosol)
   Genes: PHATRDRAFT_49702

1029. Phospholipid: diacylglycerol acyltransferase (20:5(5Z,8Z,11Z,14Z,17Z)/20:5(5Z,8Z,11Z,14Z,17Z)/20:5(5Z,8Z,11Z,14Z,17Z)) (PLDAGAT_EPA_EPA_EPA_PC_8_c)
   1,2-Diacyl-sn-glycerol(20:5(5Z,8Z,11Z,14Z,17Z)/20:5(5Z,8Z,11Z,14Z,17Z)) + Phosphatidylcholine(18:2(9Z,12Z)/20:5(5Z,8Z,11Z,14Z,17Z)) → 1-18:2(9Z,12Z)-2-lysophosphatidylcholine + Triacylglycerol (20:5(5Z,8Z,11Z,14Z,17Z)/20:5(5Z,8Z,11Z,14Z,17Z)/20:5(5Z,8Z,11Z,14Z,17Z))  (cytosol)
   Genes: PHATRDRAFT_49702

1030. Phospholipid: diacylglycerol acyltransferase (20:5(5Z,8Z,11Z,14Z,17Z)/20:5(5Z,8Z,11Z,14Z,17Z)/20:5(5Z,8Z,11Z,14Z,17Z)) (PLDAGAT_EPA_EPA_EPA_PE_9_c)
   1,2-Diacyl-sn-glycerol(20:5(5Z,8Z,11Z,14Z,17Z)/20:5(5Z,8Z,11Z,14Z,17Z)) + Phosphatidylethanolamine(14:0/20:5(5Z,8Z,11Z,14Z,17Z)) → 1-Acyl-sn-glycero-3-phosphoethanolamine (n-C14:0) + Triacylglycerol (20:5(5Z,8Z,11Z,14Z,17Z)/20:5(5Z,8Z,11Z,14Z,17Z)/20:5(5Z,8Z,11Z,14Z,17Z))  (cytosol)
   Genes: PHATRDRAFT_49702

1031. Phospholipid: diacylglycerol acyltransferase (20:5(5Z,8Z,11Z,14Z,17Z)/20:5(5Z,8Z,11Z,14Z,17Z)/20:5(5Z,8Z,11Z,14Z,17Z)) (PLDAGAT_EPA_EPA_EPA_PE_10_c)
   1,2-Diacyl-sn-glycerol(20:5(5Z,8Z,11Z,14Z,17Z)/20:5(5Z,8Z,11Z,14Z,17Z)) + Phosphatidylethanolamine(16:0/20:5(5Z,8Z,11Z,14Z,17Z)) → 1-Acyl-sn-glycero-3-phosphoethanolamine (n-C16:0) + Triacylglycerol (20:5(5Z,8Z,11Z,14Z,17Z)/20:5(5Z,8Z,11Z,14Z,17Z)/20:5(5Z,8Z,11Z,14Z,17Z))  (cytosol)
   Genes: PHATRDRAFT_49702

1032. Phospholipid: diacylglycerol acyltransferase (20:5(5Z,8Z,11Z,14Z,17Z)/20:5(5Z,8Z,11Z,14Z,17Z)/20:5(5Z,8Z,11Z,14Z,17Z)) (PLDAGAT_EPA_EPA_EPA_PE_11_c)
   1,2-Diacyl-sn-glycerol(20:5(5Z,8Z,11Z,14Z,17Z)/20:5(5Z,8Z,11Z,14Z,17Z)) + Phosphatidylethanolamine(16:1(9Z)/20:5(5Z,8Z,11Z,14Z,17Z)) → 1-Acyl-sn-glycero-3-phosphoethanolamine (n-C16:1) + Triacylglycerol (20:5(5Z,8Z,11Z,14Z,17Z)/20:5(5Z,8Z,11Z,14Z,17Z)/20:5(5Z,8Z,11Z,14Z,17Z))  (cytosol)
   Genes: PHATRDRAFT_49702

1033. Phospholipid: diacylglycerol acyltransferase (20:5(5Z,8Z,11Z,14Z,17Z)/20:5(5Z,8Z,11Z,14Z,17Z)/20:5(5Z,8Z,11Z,14Z,17Z)) (PLDAGAT_EPA_EPA_EPA_PE_12_c)
   1,2-Diacyl-sn-glycerol(20:5(5Z,8Z,11Z,14Z,17Z)/20:5(5Z,8Z,11Z,14Z,17Z)) + Phosphatidylethanolamine(18:0/20:5(5Z,8Z,11Z,14Z,17Z)) → 1-Acyl-sn-glycero-3-phosphoethanolamine (n-C18:0) + Triacylglycerol (20:5(5Z,8Z,11Z,14Z,17Z)/20:5(5Z,8Z,11Z,14Z,17Z)/20:5(5Z,8Z,11Z,14Z,17Z))  (cytosol)
   Genes: PHATRDRAFT_49702

1034. Phospholipid: diacylglycerol acyltransferase (20:5(5Z,8Z,11Z,14Z,17Z)/20:5(5Z,8Z,11Z,14Z,17Z)/20:5(5Z,8Z,11Z,14Z,17Z)) (PLDAGAT_EPA_EPA_EPA_PE_13_c)
   1,2-Diacyl-sn-glycerol(20:5(5Z,8Z,11Z,14Z,17Z)/20:5(5Z,8Z,11Z,14Z,17Z)) + Phosphatidylethanolamine(18:1(9Z)/20:5(5Z,8Z,11Z,14Z,17Z)) → 1-Acyl-sn-glycero-3-phosphoethanolamine (n-C18:1) + Triacylglycerol (20:5(5Z,8Z,11Z,14Z,17Z)/20:5(5Z,8Z,11Z,14Z,17Z)/20:5(5Z,8Z,11Z,14Z,17Z))  (cytosol)
   Genes: PHATRDRAFT_49702

1035. Phospholipid: diacylglycerol acyltransferase (20:5(5Z,8Z,11Z,14Z,17Z)/20:5(5Z,8Z,11Z,14Z,17Z)/20:5(5Z,8Z,11Z,14Z,17Z)) (PLDAGAT_EPA_EPA_EPA_PE_14_c)
   1,2-Diacyl-sn-glycerol(20:5(5Z,8Z,11Z,14Z,17Z)/20:5(5Z,8Z,11Z,14Z,17Z)) + Phosphatidylethanolamine(20:5(5Z,8Z,11Z,14Z,17Z)/20:5(5Z,8Z,11Z,14Z,17Z)) → 1-20:5(5Z,8Z,11Z,14Z,17Z)-2-lysophosphatidylethanolamine + Triacylglycerol (20:5(5Z,8Z,11Z,14Z,17Z)/20:5(5Z,8Z,11Z,14Z,17Z)/20:5(5Z,8Z,11Z,14Z,17Z))  (cytosol)
   Genes: PHATRDRAFT_49702

1036. Phospholipid: diacylglycerol acyltransferase (20:5(5Z,8Z,11Z,14Z,17Z)/20:5(5Z,8Z,11Z,14Z,17Z)/20:5(5Z,8Z,11Z,14Z,17Z)) (PLDAGAT_EPA_EPA_EPA_PE_15_c)
   1,2-Diacyl-sn-glycerol(20:5(5Z,8Z,11Z,14Z,17Z)/20:5(5Z,8Z,11Z,14Z,17Z)) + Phosphatidylethanolamine(22:6(4Z,7Z,10Z,13Z,16Z,19Z)/20:5(5Z,8Z,11Z,14Z,17Z)) → 1-22:6(4Z,7Z,10Z,13Z,16Z,19Z)-2-lysophosphatidylethanolamine + Triacylglycerol (20:5(5Z,8Z,11Z,14Z,17Z)/20:5(5Z,8Z,11Z,14Z,17Z)/20:5(5Z,8Z,11Z,14Z,17Z))  (cytosol)
   Genes: PHATRDRAFT_49702

1037. Phospholipid: diacylglycerol acyltransferase (20:5(5Z,8Z,11Z,14Z,17Z)/20:5(5Z,8Z,11Z,14Z,17Z)/20:5(5Z,8Z,11Z,14Z,17Z)) (PLDAGAT_EPA_EPA_EPA_PE_16_c)
   1,2-Diacyl-sn-glycerol(20:5(5Z,8Z,11Z,14Z,17Z)/20:5(5Z,8Z,11Z,14Z,17Z)) + Phosphatidylethanolamine(18:2(9Z,12Z)/20:5(5Z,8Z,11Z,14Z,17Z)) → 1-18:2(9Z,12Z)-2-lysophosphatidylethanolamine + Triacylglycerol (20:5(5Z,8Z,11Z,14Z,17Z)/20:5(5Z,8Z,11Z,14Z,17Z)/20:5(5Z,8Z,11Z,14Z,17Z))  (cytosol)
   Genes: PHATRDRAFT_49702

1038. Acyl-ACP: diacylglycerol acyltransferase (16:1(9Z)/16:0/18:1(9Z)) (AACPDAGAT_HDE_PALM_OLE_h)
   Cis-octadec-11-enoyl-[acyl-carrier protein] (n-C18:1) + 1,2-Diacyl-sn-glycerol(16:1(9Z)/16:0) → Acyl carrier protein + Triacylglycerol (16:1(9Z)/16:0/18:1(9Z))  (chloroplast)
   Genes: PHATRDRAFT_43469

1039. Acyl-ACP: diacylglycerol acyltransferase (16:1(9Z)/16:1(9Z)/16:0) (AACPDAGAT_HDE_HDE_PALM_h)
   Palmitoyl-ACP (n-C16:0ACP) + 1,2-Diacyl-sn-glycerol (dihexadec-9-enoyl, n-C16:1) → Acyl carrier protein + Triacylglycerol (16:1(9Z)/16:1(9Z)/16:0)  (chloroplast)
   Genes: PHATRDRAFT_43469

1040. Acyl-ACP: diacylglycerol acyltransferase (16:1(9Z)/16:1(9Z)/16:1(9Z)) (AACPDAGAT_HDE_HDE_HDE_h)
   Cis-hexadec-9-enoyl-[acyl-carrier protein] (n-C16:1) + 1,2-Diacyl-sn-glycerol (dihexadec-9-enoyl, n-C16:1) → Acyl carrier protein + Triacylglycerol (16:1(9Z)/16:1(9Z)/16:1(9Z))  (chloroplast)
   Genes: PHATRDRAFT_43469

1041. Acyl-ACP: diacylglycerol acyltransferase (16:1(9Z)/16:1(9Z)/18:1(9Z)) (AACPDAGAT_HDE_HDE_OLE_h)
   Cis-octadec-11-enoyl-[acyl-carrier protein] (n-C18:1) + 1,2-Diacyl-sn-glycerol (dihexadec-9-enoyl, n-C16:1) → Acyl carrier protein + Triacylglycerol (16:1(9Z)/16:1(9Z)/18:1(9Z))  (chloroplast)
   Genes: PHATRDRAFT_43469

1042. Acyl-ACP: diacylglycerol acyltransferase (18:1(9Z)/16:0/16:0) (AACPDAGAT_OLE_PALM_PALM_h)
   Palmitoyl-ACP (n-C16:0ACP) + 1,2-Diacyl-sn-glycerol (1-(9Z)-octadecenoyl,2-hexadecanoyl, 18:1(9Z)/16:0) → Acyl carrier protein + Triacylglycerol (18:1(9Z)/16:0/16:0)  (chloroplast)
   Genes: PHATRDRAFT_43469

1043. Acyl-ACP: diacylglycerol acyltransferase (18:1(9Z)/16:0/16:1(9Z)) (AACPDAGAT_OLE_PALM_HDE_h)
   Cis-hexadec-9-enoyl-[acyl-carrier protein] (n-C16:1) + 1,2-Diacyl-sn-glycerol (1-(9Z)-octadecenoyl,2-hexadecanoyl, 18:1(9Z)/16:0) → Acyl carrier protein + Triacylglycerol (18:1(9Z)/16:0/16:1(9Z))  (chloroplast)
   Genes: PHATRDRAFT_43469

1044. Acyl-ACP: diacylglycerol acyltransferase (18:1(9Z)/16:1(9Z)/16:1(9Z)) (AACPDAGAT_OLE_HDE_HDE_h)
   Cis-hexadec-9-enoyl-[acyl-carrier protein] (n-C16:1) + 1,2-Diacyl-sn-glycerol (1-(9Z)-octadecenoyl,2-(9Z)-hexadecenoyl, 18:1(9Z)/16:1(9Z)) → Acyl carrier protein + Triacylglycerol (18:1(9Z)/16:1(9Z)/16:1(9Z))  (chloroplast)
   Genes: PHATRDRAFT_43469

1045. Acyl-ACP: diacylglycerol acyltransferase (18:1(9Z)/16:1(9Z)/18:1(9Z)) (AACPDAGAT_OLE_HDE_OLE_h)
   Cis-octadec-11-enoyl-[acyl-carrier protein] (n-C18:1) + 1,2-Diacyl-sn-glycerol (1-(9Z)-octadecenoyl,2-(9Z)-hexadecenoyl, 18:1(9Z)/16:1(9Z)) → Acyl carrier protein + Triacylglycerol (18:1(9Z)/16:1(9Z)/18:1(9Z))  (chloroplast)
   Genes: PHATRDRAFT_43469

1046. Acyl-COA: diacylglycerol acyltransferase (16:1(9Z)/22:6(4Z,7Z,10Z,13Z,16Z,19Z)/16:4(6Z,9Z,12Z,15Z)) (ACOADAGAT_HDE_DHA_HDTTE_c)
   1,2-Diacyl-sn-glycerol(16:1(9Z)/22:6(4Z,7Z,10Z,13Z,16Z,19Z)) + (6Z,9Z,12Z,15Z)-hexadecatetraenoyl-CoA (C16:4) → Coenzyme A + Triacylglycerol (16:1(9Z)/22:6(4Z,7Z,10Z,13Z,16Z,19Z)/16:4(6Z,9Z,12Z,15Z))  (cytosol)
   Genes: PHATRDRAFT_9794

1047. Acyl-COA: diacylglycerol acyltransferase (22:6(4Z,7Z,10Z,13Z,16Z,19Z)/20:5(5Z,8Z,11Z,14Z,17Z)/16:4(6Z,9Z,12Z,15Z)) (ACOADAGAT_DHA_EPA_HDTTE_c)
   1,2-Diacyl-sn-glycerol(22:6(4Z,7Z,10Z,13Z,16Z,19Z)/20:5(5Z,8Z,11Z,14Z,17Z)) + (6Z,9Z,12Z,15Z)-hexadecatetraenoyl-CoA (C16:4) → Coenzyme A + Triacylglycerol (22:6(4Z,7Z,10Z,13Z,16Z,19Z)/20:5(5Z,8Z,11Z,14Z,17Z)/16:4(6Z,9Z,12Z,15Z))  (cytosol)
   Genes: PHATRDRAFT_9794

1048. Acyl-COA: diacylglycerol acyltransferase (14:0/20:5(5Z,8Z,11Z,14Z,17Z)/16:4(6Z,9Z,12Z,15Z)) (ACOADAGAT_MYRS_EPA_HDTTE_c)
   1,2-Diacyl-sn-glycerol(14:0/20:5(5Z,8Z,11Z,14Z,17Z)) + (6Z,9Z,12Z,15Z)-hexadecatetraenoyl-CoA (C16:4) → Coenzyme A + Triacylglycerol (14:0/20:5(5Z,8Z,11Z,14Z,17Z)/16:4(6Z,9Z,12Z,15Z))  (cytosol)
   Genes: PHATRDRAFT_9794

1049. Acyl-COA: diacylglycerol acyltransferase (16:1(9Z)/20:5(5Z,8Z,11Z,14Z,17Z)/16:4(6Z,9Z,12Z,15Z)) (ACOADAGAT_HDE_EPA_HDTTE_c)
   1,2-Diacyl-sn-glycerol(16:1(9Z)/20:5(5Z,8Z,11Z,14Z,17Z)) + (6Z,9Z,12Z,15Z)-hexadecatetraenoyl-CoA (C16:4) → Coenzyme A + Triacylglycerol (16:1(9Z)/20:5(5Z,8Z,11Z,14Z,17Z)/16:4(6Z,9Z,12Z,15Z))  (cytosol)
   Genes: PHATRDRAFT_9794

1050. Acyl-COA: diacylglycerol acyltransferase (20:5(5Z,8Z,11Z,14Z,17Z)/20:5(5Z,8Z,11Z,14Z,17Z)/16:4(6Z,9Z,12Z,15Z)) (ACOADAGAT_EPA_EPA_HDTTE_c)
   1,2-Diacyl-sn-glycerol(20:5(5Z,8Z,11Z,14Z,17Z)/20:5(5Z,8Z,11Z,14Z,17Z)) + (6Z,9Z,12Z,15Z)-hexadecatetraenoyl-CoA (C16:4) → Coenzyme A + Triacylglycerol (20:5(5Z,8Z,11Z,14Z,17Z)/20:5(5Z,8Z,11Z,14Z,17Z)/16:4(6Z,9Z,12Z,15Z))  (cytosol)
   Genes: PHATRDRAFT_9794

1051. Acyl-COA: diacylglycerol acyltransferase (16:1(9Z)/20:5(5Z,8Z,11Z,14Z,17Z)/16:3(6Z,9Z,12Z)) (ACOADAGAT_HDE_EPA_HDTE_c)
   (6Z,9Z,12Z)-hexadecatrienoyl-CoA (C16:3) + 1,2-Diacyl-sn-glycerol(16:1(9Z)/20:5(5Z,8Z,11Z,14Z,17Z)) → Coenzyme A + Triacylglycerol (16:1(9Z)/20:5(5Z,8Z,11Z,14Z,17Z)/16:3(6Z,9Z,12Z))  (cytosol)
   Genes: PHATRDRAFT_9794

1052. Acyl-COA: diacylglycerol acyltransferase (20:5(5Z,8Z,11Z,14Z,17Z)/20:5(5Z,8Z,11Z,14Z,17Z)/16:3(6Z,9Z,12Z)) (ACOADAGAT_EPA_EPA_HDTE_c)
   (6Z,9Z,12Z)-hexadecatrienoyl-CoA (C16:3) + 1,2-Diacyl-sn-glycerol(20:5(5Z,8Z,11Z,14Z,17Z)/20:5(5Z,8Z,11Z,14Z,17Z)) → Coenzyme A + Triacylglycerol (20:5(5Z,8Z,11Z,14Z,17Z)/20:5(5Z,8Z,11Z,14Z,17Z)/16:3(6Z,9Z,12Z))  (cytosol)
   Genes: PHATRDRAFT_9794

1053. Acyl-ACP: diacylglycerol acyltransferase (16:1(9Z)/16:0/16:0) (AACPDAGAT_HDE_PALM_PALM_h)
   Palmitoyl-ACP (n-C16:0ACP) + 1,2-Diacyl-sn-glycerol(16:1(9Z)/16:0) → Acyl carrier protein + Triacylglycerol (16:1(9Z)/16:0/16:0)  (chloroplast)
   Genes: PHATRDRAFT_43469

1054. Acyl-CoA: diacylglycerol acyltransferase (14:0/16:1(9Z)/16:1(9Z)) (ACOADAGAT_MYRS_HDE_HDE_c)
   Hexadecenoyl-CoA (n-C16:1CoA) + 1,2-Diacyl-sn-glycerol(14:0/16:1(9Z)) → Coenzyme A + Triacylglycerol (14:0/16:1(9Z)/16:1(9Z))  (cytosol)
   Genes: PHATRDRAFT_9794 or PHATRDRAFT_49462 or PHATRDRAFT_49544 or PHATRDRAFT_31662

1055. Acyl-CoA: diacylglycerol acyltransferase (14:0/16:1(9Z)/16:0) (ACOADAGAT_MYRS_HDE_PALM_c)
   Palmitoyl-CoA (n-C16:0CoA) + 1,2-Diacyl-sn-glycerol(14:0/16:1(9Z)) → Coenzyme A + Triacylglycerol (14:0/16:1(9Z)/16:0)  (cytosol)
   Genes: PHATRDRAFT_9794 or PHATRDRAFT_49462 or PHATRDRAFT_49544 or PHATRDRAFT_31662

1056. Acyl-CoA: diacylglycerol acyltransferase (16:1(9Z)/16:0/16:0) (ACOADAGAT_HDE_PALM_PALM_c)
   Palmitoyl-CoA (n-C16:0CoA) + 1,2-Diacyl-sn-glycerol(16:1(9Z)/16:0) → Coenzyme A + Triacylglycerol (16:1(9Z)/16:0/16:0)  (cytosol)
   Genes: PHATRDRAFT_9794 or PHATRDRAFT_49462 or PHATRDRAFT_49544 or PHATRDRAFT_31662

1057. Acyl-CoA: diacylglycerol acyltransferase (16:1(9Z)/16:0/20:5(5Z,8Z,11Z,14Z,17Z)) (ACOADAGAT_HDE_PALM_EPA_c)
   Timnodonyl coenzyme A + 1,2-Diacyl-sn-glycerol(16:1(9Z)/16:0) → Coenzyme A + Triacylglycerol (16:1(9Z)/16:0/20:5(5Z,8Z,11Z,14Z,17Z))  (cytosol)
   Genes: PHATRDRAFT_9794 or PHATRDRAFT_49462 or PHATRDRAFT_49544 or PHATRDRAFT_31662

1058. Phospholipid: diacylglycerol acyltransferase (14:0/16:1(9Z)/16:1(9Z)) (PLDAGAT_MYRS_HDE_HDE_PC_1_c)
   1,2-Diacyl-sn-glycerol(14:0/16:1(9Z)) + Phosphatidylcholine(14:0/16:1(9Z)) → 1-14:0-2-lysophosphatidylcholine + Triacylglycerol (14:0/16:1(9Z)/16:1(9Z))  (cytosol)
   Genes: PHATRDRAFT_49702

1059. Phospholipid: diacylglycerol acyltransferase (14:0/16:1(9Z)/16:1(9Z)) (PLDAGAT_MYRS_HDE_HDE_PC_2_c)
   1,2-Diacyl-sn-glycerol(14:0/16:1(9Z)) + Phosphatidylcholine(16:0/16:1(9Z)) → 1-16:0-2-lysophosphatidylcholine + Triacylglycerol (14:0/16:1(9Z)/16:1(9Z))  (cytosol)
   Genes: PHATRDRAFT_49702

1060. Phospholipid: diacylglycerol acyltransferase (14:0/16:1(9Z)/16:1(9Z)) (PLDAGAT_MYRS_HDE_HDE_PC_3_c)
   1,2-Diacyl-sn-glycerol(14:0/16:1(9Z)) + Phosphatidylcholine(16:1(9Z)/16:1(9Z)) → 1-16:1(9Z)-2-lysophosphatidylcholine + Triacylglycerol (14:0/16:1(9Z)/16:1(9Z))  (cytosol)
   Genes: PHATRDRAFT_49702

1061. Phospholipid: diacylglycerol acyltransferase (14:0/16:1(9Z)/16:1(9Z)) (PLDAGAT_MYRS_HDE_HDE_PC_4_c)
   1,2-Diacyl-sn-glycerol(14:0/16:1(9Z)) + Phosphatidylcholine(18:0/16:1(9Z)) → 1-18:0-2-lysophosphatidylcholine + Triacylglycerol (14:0/16:1(9Z)/16:1(9Z))  (cytosol)
   Genes: PHATRDRAFT_49702

1062. Phospholipid: diacylglycerol acyltransferase (14:0/16:1(9Z)/16:1(9Z)) (PLDAGAT_MYRS_HDE_HDE_PC_5_c)
   1,2-Diacyl-sn-glycerol(14:0/16:1(9Z)) + Phosphatidylcholine(18:1(9Z)/16:1(9Z)) → 1-18:1(9Z)-2-lysophosphatidylcholine + Triacylglycerol (14:0/16:1(9Z)/16:1(9Z))  (cytosol)
   Genes: PHATRDRAFT_49702

1063. Phospholipid: diacylglycerol acyltransferase (14:0/16:1(9Z)/16:1(9Z)) (PLDAGAT_MYRS_HDE_HDE_PC_6_c)
   1,2-Diacyl-sn-glycerol(14:0/16:1(9Z)) + Phosphatidylcholine(20:5(5Z,8Z,11Z,14Z,17Z)/16:1(9Z)) → 1-20:5(5Z,8Z,11Z,14Z,17Z)-2-lysophosphatidylcholine + Triacylglycerol (14:0/16:1(9Z)/16:1(9Z))  (cytosol)
   Genes: PHATRDRAFT_49702

1064. Phospholipid: diacylglycerol acyltransferase (14:0/16:1(9Z)/16:1(9Z)) (PLDAGAT_MYRS_HDE_HDE_PC_7_c)
   1,2-Diacyl-sn-glycerol(14:0/16:1(9Z)) + Phosphatidylcholine(22:6(4Z,7Z,10Z,13Z,16Z,19Z)/16:1(9Z)) → 1-22:6(4Z,7Z,10Z,13Z,16Z,19Z)-2-lysophosphatidylcholine + Triacylglycerol (14:0/16:1(9Z)/16:1(9Z))  (cytosol)
   Genes: PHATRDRAFT_49702

1065. Phospholipid: diacylglycerol acyltransferase (14:0/16:1(9Z)/16:1(9Z)) (PLDAGAT_MYRS_HDE_HDE_PC_8_c)
   1,2-Diacyl-sn-glycerol(14:0/16:1(9Z)) + Phosphatidylcholine(18:2(9Z,12Z)/16:1(9Z)) → 1-18:2(9Z,12Z)-2-lysophosphatidylcholine + Triacylglycerol (14:0/16:1(9Z)/16:1(9Z))  (cytosol)
   Genes: PHATRDRAFT_49702

1066. Phospholipid: diacylglycerol acyltransferase (14:0/16:1(9Z)/16:1(9Z)) (PLDAGAT_MYRS_HDE_HDE_PE_9_c)
   1,2-Diacyl-sn-glycerol(14:0/16:1(9Z)) + Phosphatidylethanolamine(14:0/16:1(9Z)) → 1-Acyl-sn-glycero-3-phosphoethanolamine (n-C14:0) + Triacylglycerol (14:0/16:1(9Z)/16:1(9Z))  (cytosol)
   Genes: PHATRDRAFT_49702

1067. Phospholipid: diacylglycerol acyltransferase (14:0/16:1(9Z)/16:1(9Z)) (PLDAGAT_MYRS_HDE_HDE_PE_10_c)
   1,2-Diacyl-sn-glycerol(14:0/16:1(9Z)) + Phosphatidylethanolamine(16:0/16:1(9Z)) → 1-Acyl-sn-glycero-3-phosphoethanolamine (n-C16:0) + Triacylglycerol (14:0/16:1(9Z)/16:1(9Z))  (cytosol)
   Genes: PHATRDRAFT_49702

1068. Phospholipid: diacylglycerol acyltransferase (14:0/16:1(9Z)/16:1(9Z)) (PLDAGAT_MYRS_HDE_HDE_PE_11_c)
   1,2-Diacyl-sn-glycerol(14:0/16:1(9Z)) + Phosphatidylethanolamine (dihexadec-9enoyl, n-C16:1) → 1-Acyl-sn-glycero-3-phosphoethanolamine (n-C16:1) + Triacylglycerol (14:0/16:1(9Z)/16:1(9Z))  (cytosol)
   Genes: PHATRDRAFT_49702

1069. Phospholipid: diacylglycerol acyltransferase (14:0/16:1(9Z)/16:1(9Z)) (PLDAGAT_MYRS_HDE_HDE_PE_12_c)
   1,2-Diacyl-sn-glycerol(14:0/16:1(9Z)) + Phosphatidylethanolamine(18:0/16:1(9Z)) → 1-Acyl-sn-glycero-3-phosphoethanolamine (n-C18:0) + Triacylglycerol (14:0/16:1(9Z)/16:1(9Z))  (cytosol)
   Genes: PHATRDRAFT_49702

1070. Phospholipid: diacylglycerol acyltransferase (14:0/16:1(9Z)/16:1(9Z)) (PLDAGAT_MYRS_HDE_HDE_PE_13_c)
   1,2-Diacyl-sn-glycerol(14:0/16:1(9Z)) + Phosphatidylethanolamine(18:1(9Z)/16:1(9Z)) → 1-Acyl-sn-glycero-3-phosphoethanolamine (n-C18:1) + Triacylglycerol (14:0/16:1(9Z)/16:1(9Z))  (cytosol)
   Genes: PHATRDRAFT_49702

1071. Phospholipid: diacylglycerol acyltransferase (14:0/16:1(9Z)/16:1(9Z)) (PLDAGAT_MYRS_HDE_HDE_PE_14_c)
   1,2-Diacyl-sn-glycerol(14:0/16:1(9Z)) + Phosphatidylethanolamine(20:5(5Z,8Z,11Z,14Z,17Z)/16:1(9Z)) → 1-20:5(5Z,8Z,11Z,14Z,17Z)-2-lysophosphatidylethanolamine + Triacylglycerol (14:0/16:1(9Z)/16:1(9Z))  (cytosol)
   Genes: PHATRDRAFT_49702

1072. Phospholipid: diacylglycerol acyltransferase (14:0/16:1(9Z)/16:1(9Z)) (PLDAGAT_MYRS_HDE_HDE_PE_15_c)
   1,2-Diacyl-sn-glycerol(14:0/16:1(9Z)) + Phosphatidylethanolamine(22:6(4Z,7Z,10Z,13Z,16Z,19Z)/16:1(9Z)) → 1-22:6(4Z,7Z,10Z,13Z,16Z,19Z)-2-lysophosphatidylethanolamine + Triacylglycerol (14:0/16:1(9Z)/16:1(9Z))  (cytosol)
   Genes: PHATRDRAFT_49702

1073. Phospholipid: diacylglycerol acyltransferase (14:0/16:1(9Z)/16:1(9Z)) (PLDAGAT_MYRS_HDE_HDE_PE_16_c)
   1,2-Diacyl-sn-glycerol(14:0/16:1(9Z)) + Phosphatidylethanolamine(18:2(9Z,12Z)/16:1(9Z)) → 1-18:2(9Z,12Z)-2-lysophosphatidylethanolamine + Triacylglycerol (14:0/16:1(9Z)/16:1(9Z))  (cytosol)
   Genes: PHATRDRAFT_49702

1074. Phospholipid: diacylglycerol acyltransferase (14:0/16:1(9Z)/16:0) (PLDAGAT_MYRS_HDE_PALM_PC_1_c)
   1,2-Diacyl-sn-glycerol(14:0/16:1(9Z)) + Phosphatidylcholine(14:0/16:0) → 1-14:0-2-lysophosphatidylcholine + Triacylglycerol (14:0/16:1(9Z)/16:0)  (cytosol)
   Genes: PHATRDRAFT_49702

1075. Phospholipid: diacylglycerol acyltransferase (14:0/16:1(9Z)/16:0) (PLDAGAT_MYRS_HDE_PALM_PC_2_c)
   1,2-Diacyl-sn-glycerol(14:0/16:1(9Z)) + Phosphatidylcholine(16:0/16:0) → 1-16:0-2-lysophosphatidylcholine + Triacylglycerol (14:0/16:1(9Z)/16:0)  (cytosol)
   Genes: PHATRDRAFT_49702

1076. Phospholipid: diacylglycerol acyltransferase (14:0/16:1(9Z)/16:0) (PLDAGAT_MYRS_HDE_PALM_PC_3_c)
   1,2-Diacyl-sn-glycerol(14:0/16:1(9Z)) + Phosphatidylcholine(16:1(9Z)/16:0) → 1-16:1(9Z)-2-lysophosphatidylcholine + Triacylglycerol (14:0/16:1(9Z)/16:0)  (cytosol)
   Genes: PHATRDRAFT_49702

1077. Phospholipid: diacylglycerol acyltransferase (14:0/16:1(9Z)/16:0) (PLDAGAT_MYRS_HDE_PALM_PC_4_c)
   1,2-Diacyl-sn-glycerol(14:0/16:1(9Z)) + Phosphatidylcholine(18:0/16:0) → 1-18:0-2-lysophosphatidylcholine + Triacylglycerol (14:0/16:1(9Z)/16:0)  (cytosol)
   Genes: PHATRDRAFT_49702

1078. Phospholipid: diacylglycerol acyltransferase (14:0/16:1(9Z)/16:0) (PLDAGAT_MYRS_HDE_PALM_PC_5_c)
   1,2-Diacyl-sn-glycerol(14:0/16:1(9Z)) + Phosphatidylcholine(18:1(9Z)/16:0) → 1-18:1(9Z)-2-lysophosphatidylcholine + Triacylglycerol (14:0/16:1(9Z)/16:0)  (cytosol)
   Genes: PHATRDRAFT_49702

1079. Phospholipid: diacylglycerol acyltransferase (14:0/16:1(9Z)/16:0) (PLDAGAT_MYRS_HDE_PALM_PC_6_c)
   1,2-Diacyl-sn-glycerol(14:0/16:1(9Z)) + Phosphatidylcholine(20:5(5Z,8Z,11Z,14Z,17Z)/16:0) → 1-20:5(5Z,8Z,11Z,14Z,17Z)-2-lysophosphatidylcholine + Triacylglycerol (14:0/16:1(9Z)/16:0)  (cytosol)
   Genes: PHATRDRAFT_49702

1080. Phospholipid: diacylglycerol acyltransferase (14:0/16:1(9Z)/16:0) (PLDAGAT_MYRS_HDE_PALM_PC_7_c)
   1,2-Diacyl-sn-glycerol(14:0/16:1(9Z)) + Phosphatidylcholine(22:6(4Z,7Z,10Z,13Z,16Z,19Z)/16:0) → 1-22:6(4Z,7Z,10Z,13Z,16Z,19Z)-2-lysophosphatidylcholine + Triacylglycerol (14:0/16:1(9Z)/16:0)  (cytosol)
   Genes: PHATRDRAFT_49702

1081. Phospholipid: diacylglycerol acyltransferase (14:0/16:1(9Z)/16:0) (PLDAGAT_MYRS_HDE_PALM_PC_8_c)
   1,2-Diacyl-sn-glycerol(14:0/16:1(9Z)) + Phosphatidylcholine(18:2(9Z,12Z)/16:0) → 1-18:2(9Z,12Z)-2-lysophosphatidylcholine + Triacylglycerol (14:0/16:1(9Z)/16:0)  (cytosol)
   Genes: PHATRDRAFT_49702

1082. Phospholipid: diacylglycerol acyltransferase (14:0/16:1(9Z)/16:0) (PLDAGAT_MYRS_HDE_PALM_PE_9_c)
   1,2-Diacyl-sn-glycerol(14:0/16:1(9Z)) + Phosphatidylethanolamine(14:0/16:0) → 1-Acyl-sn-glycero-3-phosphoethanolamine (n-C14:0) + Triacylglycerol (14:0/16:1(9Z)/16:0)  (cytosol)
   Genes: PHATRDRAFT_49702

1083. Phospholipid: diacylglycerol acyltransferase (14:0/16:1(9Z)/16:0) (PLDAGAT_MYRS_HDE_PALM_PE_10_c)
   1,2-Diacyl-sn-glycerol(14:0/16:1(9Z)) + Phosphatidylethanolamine (dihexadecanoyl, n-C16:0) → 1-Acyl-sn-glycero-3-phosphoethanolamine (n-C16:0) + Triacylglycerol (14:0/16:1(9Z)/16:0)  (cytosol)
   Genes: PHATRDRAFT_49702

1084. Phospholipid: diacylglycerol acyltransferase (14:0/16:1(9Z)/16:0) (PLDAGAT_MYRS_HDE_PALM_PE_11_c)
   1,2-Diacyl-sn-glycerol(14:0/16:1(9Z)) + Phosphatidylethanolamine(16:1(9Z)/16:0) → 1-Acyl-sn-glycero-3-phosphoethanolamine (n-C16:1) + Triacylglycerol (14:0/16:1(9Z)/16:0)  (cytosol)
   Genes: PHATRDRAFT_49702

1085. Phospholipid: diacylglycerol acyltransferase (14:0/16:1(9Z)/16:0) (PLDAGAT_MYRS_HDE_PALM_PE_12_c)
   1,2-Diacyl-sn-glycerol(14:0/16:1(9Z)) + Phosphatidylethanolamine(18:0/16:0) → 1-Acyl-sn-glycero-3-phosphoethanolamine (n-C18:0) + Triacylglycerol (14:0/16:1(9Z)/16:0)  (cytosol)
   Genes: PHATRDRAFT_49702

1086. Phospholipid: diacylglycerol acyltransferase (14:0/16:1(9Z)/16:0) (PLDAGAT_MYRS_HDE_PALM_PE_13_c)
   1,2-Diacyl-sn-glycerol(14:0/16:1(9Z)) + Phosphatidylethanolamine(18:1(9Z)/16:0) → 1-Acyl-sn-glycero-3-phosphoethanolamine (n-C18:1) + Triacylglycerol (14:0/16:1(9Z)/16:0)  (cytosol)
   Genes: PHATRDRAFT_49702

1087. Phospholipid: diacylglycerol acyltransferase (14:0/16:1(9Z)/16:0) (PLDAGAT_MYRS_HDE_PALM_PE_14_c)
   1,2-Diacyl-sn-glycerol(14:0/16:1(9Z)) + Phosphatidylethanolamine(20:5(5Z,8Z,11Z,14Z,17Z)/16:0) → 1-20:5(5Z,8Z,11Z,14Z,17Z)-2-lysophosphatidylethanolamine + Triacylglycerol (14:0/16:1(9Z)/16:0)  (cytosol)
   Genes: PHATRDRAFT_49702

1088. Phospholipid: diacylglycerol acyltransferase (14:0/16:1(9Z)/16:0) (PLDAGAT_MYRS_HDE_PALM_PE_15_c)
   1,2-Diacyl-sn-glycerol(14:0/16:1(9Z)) + Phosphatidylethanolamine(22:6(4Z,7Z,10Z,13Z,16Z,19Z)/16:0) → 1-22:6(4Z,7Z,10Z,13Z,16Z,19Z)-2-lysophosphatidylethanolamine + Triacylglycerol (14:0/16:1(9Z)/16:0)  (cytosol)
   Genes: PHATRDRAFT_49702

1089. Phospholipid: diacylglycerol acyltransferase (14:0/16:1(9Z)/16:0) (PLDAGAT_MYRS_HDE_PALM_PE_16_c)
   1,2-Diacyl-sn-glycerol(14:0/16:1(9Z)) + Phosphatidylethanolamine(18:2(9Z,12Z)/16:0) → 1-18:2(9Z,12Z)-2-lysophosphatidylethanolamine + Triacylglycerol (14:0/16:1(9Z)/16:0)  (cytosol)
   Genes: PHATRDRAFT_49702

1090. Phospholipid: diacylglycerol acyltransferase (16:1(9Z)/16:0/16:0) (PLDAGAT_HDE_PALM_PALM_PC_1_c)
   1,2-Diacyl-sn-glycerol(16:1(9Z)/16:0) + Phosphatidylcholine(14:0/16:0) → 1-14:0-2-lysophosphatidylcholine + Triacylglycerol (16:1(9Z)/16:0/16:0)  (cytosol)
   Genes: PHATRDRAFT_49702

1091. Phospholipid: diacylglycerol acyltransferase (16:1(9Z)/16:0/16:0) (PLDAGAT_HDE_PALM_PALM_PC_2_c)
   1,2-Diacyl-sn-glycerol(16:1(9Z)/16:0) + Phosphatidylcholine(16:0/16:0) → 1-16:0-2-lysophosphatidylcholine + Triacylglycerol (16:1(9Z)/16:0/16:0)  (cytosol)
   Genes: PHATRDRAFT_49702

1092. Phospholipid: diacylglycerol acyltransferase (16:1(9Z)/16:0/16:0) (PLDAGAT_HDE_PALM_PALM_PC_3_c)
   1,2-Diacyl-sn-glycerol(16:1(9Z)/16:0) + Phosphatidylcholine(16:1(9Z)/16:0) → 1-16:1(9Z)-2-lysophosphatidylcholine + Triacylglycerol (16:1(9Z)/16:0/16:0)  (cytosol)
   Genes: PHATRDRAFT_49702

1093. Phospholipid: diacylglycerol acyltransferase (16:1(9Z)/16:0/16:0) (PLDAGAT_HDE_PALM_PALM_PC_4_c)
   1,2-Diacyl-sn-glycerol(16:1(9Z)/16:0) + Phosphatidylcholine(18:0/16:0) → 1-18:0-2-lysophosphatidylcholine + Triacylglycerol (16:1(9Z)/16:0/16:0)  (cytosol)
   Genes: PHATRDRAFT_49702

1094. Phospholipid: diacylglycerol acyltransferase (16:1(9Z)/16:0/16:0) (PLDAGAT_HDE_PALM_PALM_PC_5_c)
   1,2-Diacyl-sn-glycerol(16:1(9Z)/16:0) + Phosphatidylcholine(18:1(9Z)/16:0) → 1-18:1(9Z)-2-lysophosphatidylcholine + Triacylglycerol (16:1(9Z)/16:0/16:0)  (cytosol)
   Genes: PHATRDRAFT_49702

1095. Phospholipid: diacylglycerol acyltransferase (16:1(9Z)/16:0/16:0) (PLDAGAT_HDE_PALM_PALM_PC_6_c)
   1,2-Diacyl-sn-glycerol(16:1(9Z)/16:0) + Phosphatidylcholine(20:5(5Z,8Z,11Z,14Z,17Z)/16:0) → 1-20:5(5Z,8Z,11Z,14Z,17Z)-2-lysophosphatidylcholine + Triacylglycerol (16:1(9Z)/16:0/16:0)  (cytosol)
   Genes: PHATRDRAFT_49702

1096. Phospholipid: diacylglycerol acyltransferase (16:1(9Z)/16:0/16:0) (PLDAGAT_HDE_PALM_PALM_PC_7_c)
   1,2-Diacyl-sn-glycerol(16:1(9Z)/16:0) + Phosphatidylcholine(22:6(4Z,7Z,10Z,13Z,16Z,19Z)/16:0) → 1-22:6(4Z,7Z,10Z,13Z,16Z,19Z)-2-lysophosphatidylcholine + Triacylglycerol (16:1(9Z)/16:0/16:0)  (cytosol)
   Genes: PHATRDRAFT_49702

1097. Phospholipid: diacylglycerol acyltransferase (16:1(9Z)/16:0/16:0) (PLDAGAT_HDE_PALM_PALM_PC_8_c)
   1,2-Diacyl-sn-glycerol(16:1(9Z)/16:0) + Phosphatidylcholine(18:2(9Z,12Z)/16:0) → 1-18:2(9Z,12Z)-2-lysophosphatidylcholine + Triacylglycerol (16:1(9Z)/16:0/16:0)  (cytosol)
   Genes: PHATRDRAFT_49702

1098. Phospholipid: diacylglycerol acyltransferase (16:1(9Z)/16:0/16:0) (PLDAGAT_HDE_PALM_PALM_PE_9_c)
   1,2-Diacyl-sn-glycerol(16:1(9Z)/16:0) + Phosphatidylethanolamine(14:0/16:0) → 1-Acyl-sn-glycero-3-phosphoethanolamine (n-C14:0) + Triacylglycerol (16:1(9Z)/16:0/16:0)  (cytosol)
   Genes: PHATRDRAFT_49702

1099. Phospholipid: diacylglycerol acyltransferase (16:1(9Z)/16:0/16:0) (PLDAGAT_HDE_PALM_PALM_PE_10_c)
   1,2-Diacyl-sn-glycerol(16:1(9Z)/16:0) + Phosphatidylethanolamine (dihexadecanoyl, n-C16:0) → 1-Acyl-sn-glycero-3-phosphoethanolamine (n-C16:0) + Triacylglycerol (16:1(9Z)/16:0/16:0)  (cytosol)
   Genes: PHATRDRAFT_49702

1100. Phospholipid: diacylglycerol acyltransferase (16:1(9Z)/16:0/16:0) (PLDAGAT_HDE_PALM_PALM_PE_11_c)
   1,2-Diacyl-sn-glycerol(16:1(9Z)/16:0) + Phosphatidylethanolamine(16:1(9Z)/16:0) → 1-Acyl-sn-glycero-3-phosphoethanolamine (n-C16:1) + Triacylglycerol (16:1(9Z)/16:0/16:0)  (cytosol)
   Genes: PHATRDRAFT_49702

1101. Phospholipid: diacylglycerol acyltransferase (16:1(9Z)/16:0/16:0) (PLDAGAT_HDE_PALM_PALM_PE_12_c)
   1,2-Diacyl-sn-glycerol(16:1(9Z)/16:0) + Phosphatidylethanolamine(18:0/16:0) → 1-Acyl-sn-glycero-3-phosphoethanolamine (n-C18:0) + Triacylglycerol (16:1(9Z)/16:0/16:0)  (cytosol)
   Genes: PHATRDRAFT_49702

1102. Phospholipid: diacylglycerol acyltransferase (16:1(9Z)/16:0/16:0) (PLDAGAT_HDE_PALM_PALM_PE_13_c)
   1,2-Diacyl-sn-glycerol(16:1(9Z)/16:0) + Phosphatidylethanolamine(18:1(9Z)/16:0) → 1-Acyl-sn-glycero-3-phosphoethanolamine (n-C18:1) + Triacylglycerol (16:1(9Z)/16:0/16:0)  (cytosol)
   Genes: PHATRDRAFT_49702

1103. Phospholipid: diacylglycerol acyltransferase (16:1(9Z)/16:0/16:0) (PLDAGAT_HDE_PALM_PALM_PE_14_c)
   1,2-Diacyl-sn-glycerol(16:1(9Z)/16:0) + Phosphatidylethanolamine(20:5(5Z,8Z,11Z,14Z,17Z)/16:0) → 1-20:5(5Z,8Z,11Z,14Z,17Z)-2-lysophosphatidylethanolamine + Triacylglycerol (16:1(9Z)/16:0/16:0)  (cytosol)
   Genes: PHATRDRAFT_49702

1104. Phospholipid: diacylglycerol acyltransferase (16:1(9Z)/16:0/16:0) (PLDAGAT_HDE_PALM_PALM_PE_15_c)
   1,2-Diacyl-sn-glycerol(16:1(9Z)/16:0) + Phosphatidylethanolamine(22:6(4Z,7Z,10Z,13Z,16Z,19Z)/16:0) → 1-22:6(4Z,7Z,10Z,13Z,16Z,19Z)-2-lysophosphatidylethanolamine + Triacylglycerol (16:1(9Z)/16:0/16:0)  (cytosol)
   Genes: PHATRDRAFT_49702

1105. Phospholipid: diacylglycerol acyltransferase (16:1(9Z)/16:0/16:0) (PLDAGAT_HDE_PALM_PALM_PE_16_c)
   1,2-Diacyl-sn-glycerol(16:1(9Z)/16:0) + Phosphatidylethanolamine(18:2(9Z,12Z)/16:0) → 1-18:2(9Z,12Z)-2-lysophosphatidylethanolamine + Triacylglycerol (16:1(9Z)/16:0/16:0)  (cytosol)
   Genes: PHATRDRAFT_49702

1106. Phospholipid: diacylglycerol acyltransferase (16:1(9Z)/16:0/20:5(5Z,8Z,11Z,14Z,17Z)) (PLDAGAT_HDE_PALM_EPA_PC_1_c)
   1,2-Diacyl-sn-glycerol(16:1(9Z)/16:0) + Phosphatidylcholine(14:0/20:5(5Z,8Z,11Z,14Z,17Z)) → 1-14:0-2-lysophosphatidylcholine + Triacylglycerol (16:1(9Z)/16:0/20:5(5Z,8Z,11Z,14Z,17Z))  (cytosol)
   Genes: PHATRDRAFT_49702

1107. Phospholipid: diacylglycerol acyltransferase (16:1(9Z)/16:0/20:5(5Z,8Z,11Z,14Z,17Z)) (PLDAGAT_HDE_PALM_EPA_PC_2_c)
   1,2-Diacyl-sn-glycerol(16:1(9Z)/16:0) + Phosphatidylcholine(16:0/20:5(5Z,8Z,11Z,14Z,17Z)) → 1-16:0-2-lysophosphatidylcholine + Triacylglycerol (16:1(9Z)/16:0/20:5(5Z,8Z,11Z,14Z,17Z))  (cytosol)
   Genes: PHATRDRAFT_49702

1108. Phospholipid: diacylglycerol acyltransferase (16:1(9Z)/16:0/20:5(5Z,8Z,11Z,14Z,17Z)) (PLDAGAT_HDE_PALM_EPA_PC_3_c)
   1,2-Diacyl-sn-glycerol(16:1(9Z)/16:0) + Phosphatidylcholine(16:1(9Z)/20:5(5Z,8Z,11Z,14Z,17Z)) → 1-16:1(9Z)-2-lysophosphatidylcholine + Triacylglycerol (16:1(9Z)/16:0/20:5(5Z,8Z,11Z,14Z,17Z))  (cytosol)
   Genes: PHATRDRAFT_49702

1109. Phospholipid: diacylglycerol acyltransferase (16:1(9Z)/16:0/20:5(5Z,8Z,11Z,14Z,17Z)) (PLDAGAT_HDE_PALM_EPA_PC_4_c)
   1,2-Diacyl-sn-glycerol(16:1(9Z)/16:0) + Phosphatidylcholine(18:0/20:5(5Z,8Z,11Z,14Z,17Z)) → 1-18:0-2-lysophosphatidylcholine + Triacylglycerol (16:1(9Z)/16:0/20:5(5Z,8Z,11Z,14Z,17Z))  (cytosol)
   Genes: PHATRDRAFT_49702

1110. Phospholipid: diacylglycerol acyltransferase (16:1(9Z)/16:0/20:5(5Z,8Z,11Z,14Z,17Z)) (PLDAGAT_HDE_PALM_EPA_PC_5_c)
   1,2-Diacyl-sn-glycerol(16:1(9Z)/16:0) + Phosphatidylcholine(18:1(9Z)/20:5(5Z,8Z,11Z,14Z,17Z)) → 1-18:1(9Z)-2-lysophosphatidylcholine + Triacylglycerol (16:1(9Z)/16:0/20:5(5Z,8Z,11Z,14Z,17Z))  (cytosol)
   Genes: PHATRDRAFT_49702

1111. Phospholipid: diacylglycerol acyltransferase (16:1(9Z)/16:0/20:5(5Z,8Z,11Z,14Z,17Z)) (PLDAGAT_HDE_PALM_EPA_PC_6_c)
   1,2-Diacyl-sn-glycerol(16:1(9Z)/16:0) + Phosphatidylcholine(20:5(5Z,8Z,11Z,14Z,17Z)/20:5(5Z,8Z,11Z,14Z,17Z)) → 1-20:5(5Z,8Z,11Z,14Z,17Z)-2-lysophosphatidylcholine + Triacylglycerol (16:1(9Z)/16:0/20:5(5Z,8Z,11Z,14Z,17Z))  (cytosol)
   Genes: PHATRDRAFT_49702

1112. Phospholipid: diacylglycerol acyltransferase (16:1(9Z)/16:0/20:5(5Z,8Z,11Z,14Z,17Z)) (PLDAGAT_HDE_PALM_EPA_PC_7_c)
   1,2-Diacyl-sn-glycerol(16:1(9Z)/16:0) + Phosphatidylcholine(22:6(4Z,7Z,10Z,13Z,16Z,19Z)/20:5(5Z,8Z,11Z,14Z,17Z)) → 1-22:6(4Z,7Z,10Z,13Z,16Z,19Z)-2-lysophosphatidylcholine + Triacylglycerol (16:1(9Z)/16:0/20:5(5Z,8Z,11Z,14Z,17Z))  (cytosol)
   Genes: PHATRDRAFT_49702

1113. Phospholipid: diacylglycerol acyltransferase (16:1(9Z)/16:0/20:5(5Z,8Z,11Z,14Z,17Z)) (PLDAGAT_HDE_PALM_EPA_PC_8_c)
   1,2-Diacyl-sn-glycerol(16:1(9Z)/16:0) + Phosphatidylcholine(18:2(9Z,12Z)/20:5(5Z,8Z,11Z,14Z,17Z)) → 1-18:2(9Z,12Z)-2-lysophosphatidylcholine + Triacylglycerol (16:1(9Z)/16:0/20:5(5Z,8Z,11Z,14Z,17Z))  (cytosol)
   Genes: PHATRDRAFT_49702

1114. Phospholipid: diacylglycerol acyltransferase (16:1(9Z)/16:0/20:5(5Z,8Z,11Z,14Z,17Z)) (PLDAGAT_HDE_PALM_EPA_PE_9_c)
   1,2-Diacyl-sn-glycerol(16:1(9Z)/16:0) + Phosphatidylethanolamine(14:0/20:5(5Z,8Z,11Z,14Z,17Z)) → 1-Acyl-sn-glycero-3-phosphoethanolamine (n-C14:0) + Triacylglycerol (16:1(9Z)/16:0/20:5(5Z,8Z,11Z,14Z,17Z))  (cytosol)
   Genes: PHATRDRAFT_49702

1115. Phospholipid: diacylglycerol acyltransferase (16:1(9Z)/16:0/20:5(5Z,8Z,11Z,14Z,17Z)) (PLDAGAT_HDE_PALM_EPA_PE_10_c)
   1,2-Diacyl-sn-glycerol(16:1(9Z)/16:0) + Phosphatidylethanolamine(16:0/20:5(5Z,8Z,11Z,14Z,17Z)) → 1-Acyl-sn-glycero-3-phosphoethanolamine (n-C16:0) + Triacylglycerol (16:1(9Z)/16:0/20:5(5Z,8Z,11Z,14Z,17Z))  (cytosol)
   Genes: PHATRDRAFT_49702

1116. Phospholipid: diacylglycerol acyltransferase (16:1(9Z)/16:0/20:5(5Z,8Z,11Z,14Z,17Z)) (PLDAGAT_HDE_PALM_EPA_PE_11_c)
   1,2-Diacyl-sn-glycerol(16:1(9Z)/16:0) + Phosphatidylethanolamine(16:1(9Z)/20:5(5Z,8Z,11Z,14Z,17Z)) → 1-Acyl-sn-glycero-3-phosphoethanolamine (n-C16:1) + Triacylglycerol (16:1(9Z)/16:0/20:5(5Z,8Z,11Z,14Z,17Z))  (cytosol)
   Genes: PHATRDRAFT_49702

1117. Phospholipid: diacylglycerol acyltransferase (16:1(9Z)/16:0/20:5(5Z,8Z,11Z,14Z,17Z)) (PLDAGAT_HDE_PALM_EPA_PE_12_c)
   1,2-Diacyl-sn-glycerol(16:1(9Z)/16:0) + Phosphatidylethanolamine(18:0/20:5(5Z,8Z,11Z,14Z,17Z)) → 1-Acyl-sn-glycero-3-phosphoethanolamine (n-C18:0) + Triacylglycerol (16:1(9Z)/16:0/20:5(5Z,8Z,11Z,14Z,17Z))  (cytosol)
   Genes: PHATRDRAFT_49702

1118. Phospholipid: diacylglycerol acyltransferase (16:1(9Z)/16:0/20:5(5Z,8Z,11Z,14Z,17Z)) (PLDAGAT_HDE_PALM_EPA_PE_13_c)
   1,2-Diacyl-sn-glycerol(16:1(9Z)/16:0) + Phosphatidylethanolamine(18:1(9Z)/20:5(5Z,8Z,11Z,14Z,17Z)) → 1-Acyl-sn-glycero-3-phosphoethanolamine (n-C18:1) + Triacylglycerol (16:1(9Z)/16:0/20:5(5Z,8Z,11Z,14Z,17Z))  (cytosol)
   Genes: PHATRDRAFT_49702

1119. Phospholipid: diacylglycerol acyltransferase (16:1(9Z)/16:0/20:5(5Z,8Z,11Z,14Z,17Z)) (PLDAGAT_HDE_PALM_EPA_PE_14_c)
   1,2-Diacyl-sn-glycerol(16:1(9Z)/16:0) + Phosphatidylethanolamine(20:5(5Z,8Z,11Z,14Z,17Z)/20:5(5Z,8Z,11Z,14Z,17Z)) → 1-20:5(5Z,8Z,11Z,14Z,17Z)-2-lysophosphatidylethanolamine + Triacylglycerol (16:1(9Z)/16:0/20:5(5Z,8Z,11Z,14Z,17Z))  (cytosol)
   Genes: PHATRDRAFT_49702

1120. Phospholipid: diacylglycerol acyltransferase (16:1(9Z)/16:0/20:5(5Z,8Z,11Z,14Z,17Z)) (PLDAGAT_HDE_PALM_EPA_PE_15_c)
   1,2-Diacyl-sn-glycerol(16:1(9Z)/16:0) + Phosphatidylethanolamine(22:6(4Z,7Z,10Z,13Z,16Z,19Z)/20:5(5Z,8Z,11Z,14Z,17Z)) → 1-22:6(4Z,7Z,10Z,13Z,16Z,19Z)-2-lysophosphatidylethanolamine + Triacylglycerol (16:1(9Z)/16:0/20:5(5Z,8Z,11Z,14Z,17Z))  (cytosol)
   Genes: PHATRDRAFT_49702

1121. Phospholipid: diacylglycerol acyltransferase (16:1(9Z)/16:0/20:5(5Z,8Z,11Z,14Z,17Z)) (PLDAGAT_HDE_PALM_EPA_PE_16_c)
   1,2-Diacyl-sn-glycerol(16:1(9Z)/16:0) + Phosphatidylethanolamine(18:2(9Z,12Z)/20:5(5Z,8Z,11Z,14Z,17Z)) → 1-18:2(9Z,12Z)-2-lysophosphatidylethanolamine + Triacylglycerol (16:1(9Z)/16:0/20:5(5Z,8Z,11Z,14Z,17Z))  (cytosol)
   Genes: PHATRDRAFT_49702